One subsystem of BiGGr 42897_88, a genome-scale metabolic model of Shigella flexneri 2a (genome 42897.88): 7 reactions and 10 genes.
The model file names no subsystems; reactions are grouped by the subsystem or pathway that their identifiers have in BiGG, VMH, KEGG or MetaCyc, so a group may be only a fragment of its pathway.

1. Isocitrate lyase, EC 4.1.3.1
   isocitrate(3-) → glyoxylate + succinate(2-)  (cytosol)
   Genes: KCNLKOCK_03770

2. malate synthase, EC 2.3.3.9
   acetyl-CoA(4-) + glyoxylate + water → coenzyme A(4-) + hydron + (S)-malate(2-)  (cytosol)
   Genes: KCNLKOCK_03772 or KCNLKOCK_04923

3. malic enzyme (NAD), EC 1.1.1.38, 1.1.1.39
   (S)-malate(2-) + NAD(1-) → carbon dioxide + NADH(2-) + pyruvate  (cytosol)
   Genes: KCNLKOCK_01385

4. malic enzyme (NADP), EC 1.1.1.40
   (S)-malate(2-) + NADP(3-) → carbon dioxide + NADPH(4-) + pyruvate  (cytosol)
   Genes: KCNLKOCK_00529

5. inorganic triphosphatase, EC 3.6.1.25
   water + triphosphate(4-) → hydron + hydrogenphosphate + diphosphate(3-)  (cytosol)
   Genes: KCNLKOCK_00484 or KCNLKOCK_00240 or KCNLKOCK_04841

6. phosphoenolpyruvate carboxykinase, EC 4.1.1.49
   ATP(4-) + oxaloacetate(2-) → ADP(3-) + carbon dioxide + phosphonatoenolpyruvate  (cytosol)
   Genes: KCNLKOCK_04494

7. phosphoenolpyruvate carboxylase, EC 4.1.1.31
   carbon dioxide + water + phosphonatoenolpyruvate → hydron + oxaloacetate(2-) + hydrogenphosphate  (cytosol)
   Genes: KCNLKOCK_03835

Subsystem: Anaplerotic Reactions